Histidine metabolism in Helicobacter pylori 26695
Subsystem of KBase model GCF_000008525.1, a genome-scale metabolic model of Helicobacter pylori 26695. It holds 7 reactions.
The model file names no subsystems; reactions are grouped by the subsystem or pathway that their identifiers have in BiGG, VMH, KEGG or MetaCyc, so a group may be only a fragment of its pathway.

reaction | equation | compartment | EC | gene rule | PMID
N-carbamyl-L-glutamate amidohydrolase | CO2 + NH3 + L-Glutamate -> H2O + 2 H+ + N-Carbamyl-L-glutamate | cytosol | 3.5.1.87 | - | -
rxn03329 | H+ + N-Carbamyl-L-glutamate -> H2O + Hydantoin-propionate | cytosol | - | - | -
N-Formyl-L-glutamate amidohydrolase | L-Glutamate + Formate -> H2O + N-Formyl-L-glutamate | cytosol | 3.5.1.68 | - | -
N-Formimino-L-glutamate iminohydrolase | NH3 + N-Formyl-L-glutamate -> H2O + N-Formimino-L-glutamate | cytosol | 3.5.3.13 | - | -
4-imidazolone-5-propanoate amidohydrolase | N-Formimino-L-glutamate -> H2O + H+ + 4-Imidazolone-5-propanoate | cytosol | 3.5.2.7 | - | -
4,5-Dihydro-4-oxo-5-imidazolepropanoate hydro-lyase | H+ + 4-Imidazolone-5-propanoate -> H2O + Urocanate | cytosol | 4.2.1.49 | - | -
L-histidine ammonia-lyase (urocanate-forming) | NH3 + Urocanate -> L-Histidine | cytosol | 4.3.1.3 | - | -